One subsystem of AGORA2 Roseburia inulinivorans DSM 16841, a genome-scale metabolic model of Roseburia inulinivorans DSM 16841, version 2.01: 4 reactions and 14 genes.

reaction | equation | compartment | EC | gene rule | PMID
b-galactosidase | H2O + Lactose -> D-Galactose + D-glucose | cytosol | 3.2.1.23 | (622312.4.peg.1106 and 622312.4.peg.3213 and 622312.4.peg.3214) or 622312.4.peg.1711 or (622312.4.peg.2974 and 622312.4.peg.3757) or 622312.4.peg.527 or 622312.4.peg.813 | -
Galactokinase | ATP + D-Galactose -> ADP + D-galactopyranose 1-phosphate + H+ | cytosol | 2.7.1.6 | 622312.4.peg.2082 | -
Galactose-1-Phosphate Uridylyltransferase | D-galactopyranose 1-phosphate + H+ + UTP <-> Diphosphate + UDP-D-galactose(2-) | cytosol | 2.7.7.10, 2.7.7.64 | 622312.4.peg.2083 | -
UDPglucose 4-Epimerase | UDPglucose <-> UDP-D-galactose(2-) | cytosol | 5.1.3.2 | 622312.4.peg.2297 or 622312.4.peg.2317 or 622312.4.peg.2335 or 622312.4.peg.3268 | -

Subsystem: Galactose metabolism